One subsystem of JX_bin_19_pep (JianfengLiu1/Biohydrogen_GEMs_iMeta), a genome-scale metabolic model of an organism or community that the file does not name: 6 reactions and 3 genes.
The model file names no subsystems; reactions are grouped by the subsystem or pathway that their identifiers have in BiGG, VMH, KEGG or MetaCyc, so a group may be only a fragment of its pathway.

- Acetaldehyde + Acetyl-CoA + H+ + NADH <-> S-acetoin + CoA + NAD+ in the cytosol. AAAN, no gene assigned.
- Diacetyl + NADH + H+ -> R Acetoin + NAD+ in the cytosol. ACTD_1, encoded by JX_bin_19_GM000899.
- Acetoacetyl-CoA + H+ + NADPH <-> (S)-3-Hydroxybutanoyl-CoA + NADP+ in the cytosol. 3-Hydroxybutanoyl-CoA:NADP+ oxidoreductase (EC 1.1.1.157, 1.1.1.35), encoded by JX_bin_19_GM001197. Rhea 16197, 16198; KEGG R01976; MetaNetX MNXR100565.
- CO2 + H2O <-> H+ + Bicarbonate in the cytosol. HCO3 equilibration reaction (EC 4.2.1.1), spontaneous (no gene). Rhea 10748, 10749; KEGG R00132, R10092; MetaNetX MNXR100482.
- Diacetyl + NADH + H+ -> S-acetoin + NAD+ in the cytosol. SAOR, encoded by JX_bin_19_GM000899.
- Crotonoyl-CoA + H+ + NADPH -> Butanoyl-CoA + NADP+ in the cytosol. T2ECR, encoded by JX_bin_19_GM001196.

Subsystem: Butanoate metabolism